One subsystem of Diaphorobacter-nitroreducens (paromita98/RECONSTRUCTION-OF-GENOME-SCALE-METABOLIC-MODEL), a genome-scale metabolic model of Diaphorobacter nitroreducens: 31 reactions and 5 genes.

1. NAD+ phosphohydrolase, EC 3.6.1.22
   H2O + NAD → 2 H+ + AMP + Nicotinamide ribonucleotide  (cytosol)
   Genes: NZ_CP016278_1_2241102_2240659 or NZ_CP016278_1_2476906_2475197

2. ATP:2'-deoxy-5-hydroxymethylcytidine-5'-diphosphate phosphotransferase, EC 2.7.4.6
   ATP + 2'-Deoxy-5-hydroxymethylcytidine-5'-diphosphate ⇌ ADP + 2'-Deoxy-5-hydroxymethylcytidine-5'-triphosphate  (cytosol)
   Genes: NZ_CP016278_1_2048995_2048573

3. ATP:UDP phosphotransferase, EC 2.7.4.6
   ATP + UDP ⇌ ADP + UTP  (cytosol)
   Genes: NZ_CP016278_1_2048995_2048573

4. Uridine triphosphate pyrophosphohydrolase, EC 3.6.1.23, 3.6.1.9, 3.6.1.19
   H2O + UTP → PPi + 2 H+ + UMP  (cytosol)
   Genes: NZ_CP016278_1_2241102_2240659

5. FAD nucleotidohydrolase, EC 3.6.1.23, 3.6.1.9, 3.6.1.19
   H2O + FAD → 2 H+ + AMP + FMN  (cytosol)
   Genes: NZ_CP016278_1_2241102_2240659

6. UDP-glucose glucophosphohydrolase, EC 3.6.1.23, 3.6.1.9, 3.6.1.19
   H2O + UDP-glucose → 2 H+ + UMP + Glucose-1-phosphate  (cytosol)
   Genes: NZ_CP016278_1_2241102_2240659

7. ATP:GDP phosphotransferase, EC 2.7.4.6
   ATP + GDP ⇌ ADP + GTP  (cytosol)
   Genes: NZ_CP016278_1_2048995_2048573

8. ATP:nucleoside-diphosphate phosphotransferase, EC 2.7.4.6
   ATP + NDP ⇌ ADP + NTP  (cytosol)
   Genes: NZ_CP016278_1_2048995_2048573

9. GTP diphosphohydrolase (diphosphate-forming), EC 3.6.1.23, 3.6.1.9, 3.6.1.19
   H2O + GTP → PPi + 2 H+ + GMP  (cytosol)
   Genes: NZ_CP016278_1_2241102_2240659

10. ATP:GMP phosphotransferase, EC 2.7.4.8
   H+ + ATP + GMP ⇌ ADP + GDP  (cytosol)
   Genes: NZ_CP016278_1_2294346_2293729

11. 3'-phosphoadenylyl-sulfate sulfohydrolase, EC 3.6.1.23, 3.6.1.9, 3.6.1.19
   H2O + 3-phosphoadenylylsulfate → 2 H+ + Adenosine 3-5-bisphosphate + Sulfate  (cytosol)
   Genes: NZ_CP016278_1_2241102_2240659

12. ATP:CDP phosphotransferase, EC 2.7.4.6
   ATP + CDP ⇌ ADP + CTP  (cytosol)
   Genes: NZ_CP016278_1_2048995_2048573

13. ATP:IDP phosphotransferase, EC 2.7.4.6
   ATP + IDP ⇌ ADP + ITP  (cytosol)
   Genes: NZ_CP016278_1_2048995_2048573

14. Inosine 5'-triphosphate pyrophosphohydrolase, EC 3.6.1.23, 3.6.1.9, 3.6.1.19
   H2O + ITP → PPi + 2 H+ + IMP  (cytosol)
   Genes: NZ_CP016278_1_2241102_2240659

15. N6-(1,2-dicarboxyethyl)AMP AMP-lyase (fumarate-forming), EC 4.3.2.2
   Adenylosuccinate ⇌ AMP + Fumarate  (cytosol)
   Genes: NZ_CP016278_1_3381106_3379730

16. 1-(5'-Phosphoribosyl)-5-amino-4-(N-succinocarboxamide)-imidazole AMP-lyase, EC 4.3.2.2
   SAICAR ⇌ H+ + Fumarate + AICAR  (cytosol)
   Genes: NZ_CP016278_1_3381106_3379730

17. ATP:dADP phosphotransferase, EC 2.7.4.6
   ATP + dADP ⇌ ADP + dATP  (cytosol)
   Genes: NZ_CP016278_1_2048995_2048573

18. ATP:dTDP phosphotransferase, EC 2.7.4.6
   ATP + dTDP ⇌ ADP + TTP  (cytosol)
   Genes: NZ_CP016278_1_2048995_2048573

19. ATP:dCDP phosphotransferase, EC 2.7.4.6
   ATP + dCDP ⇌ ADP + dCTP  (cytosol)
   Genes: NZ_CP016278_1_2048995_2048573

20. ATP:dUDP phosphotransferase, EC 2.7.4.6
   ATP + dUDP ⇌ ADP + dUTP  (cytosol)
   Genes: NZ_CP016278_1_2048995_2048573

21. dUTP nucleotidohydrolase, EC 3.6.1.23, 3.6.1.9, 3.6.1.19
   H2O + dUTP → PPi + 2 H+ + dUMP  (cytosol)
   Genes: NZ_CP016278_1_2241102_2240659

22. XTP pyrophosphohydrolase, EC 3.6.1.23, 3.6.1.9, 3.6.1.19
   H2O + XTP → PPi + 2 H+ + XMP  (cytosol)
   Genes: NZ_CP016278_1_2241102_2240659

23. Deamino-NAD+ nucleotidohydrolase, EC 3.6.1.22
   H2O + Deamido-NAD → 2 H+ + AMP + Nicotinate ribonucleotide  (cytosol)
   Genes: NZ_CP016278_1_2241102_2240659 or NZ_CP016278_1_2476906_2475197

24. Dephospho-CoA nucleotidohydrolase, EC 3.6.1.23, 3.6.1.9, 3.6.1.19
   H2O + Dephospho-CoA → 2 H+ + AMP + Phosphopantetheine  (cytosol)
   Genes: NZ_CP016278_1_2241102_2240659

25. ATP:dIDP phosphotransferase, EC 2.7.4.6
   ATP + dIDP ⇌ ADP + dITP  (cytosol)
   Genes: NZ_CP016278_1_2048995_2048573

26. 2'-Deoxyinosine-5'-triphosphate pyrophosphohydrolase, EC 3.6.1.23, 3.6.1.9, 3.6.1.19
   H2O + dITP → PPi + 2 H+ + dIMP  (cytosol)
   Genes: NZ_CP016278_1_2241102_2240659

27. Dinucleotide nucleotidohydrolase, EC 3.6.1.23, 3.6.1.9, 3.6.1.19
   H2O + Dinucleotide → 2 Mononucleotide  (cytosol)
   Genes: NZ_CP016278_1_2241102_2240659

28. inosine triphosphate pyrophosphatase, EC 3.6.1.23, 3.6.1.9, 3.6.1.19
   H2O + 6-Thioinosine-5'-triphosphate → PPi + H+ + 6-Thioinosine 5'-monophosphate  (cytosol)
   Genes: NZ_CP016278_1_2241102_2240659

29. 2'-Deoxyguanosine 5'-triphosphate diphosphohydrolase, EC 3.6.1.23, 3.6.1.9, 3.6.1.19
   H2O + dGTP → PPi + 2 H+ + dGMP  (cytosol)
   Genes: NZ_CP016278_1_2241102_2240659

30. ATP:(d)GMP phosphotransferase, EC 2.7.4.8
   H+ + ATP + dGMP ⇌ ADP + dGDP  (cytosol)
   Genes: NZ_CP016278_1_2294346_2293729

31. ATP:dGDP phosphotransferase, EC 2.7.4.6
   ATP + dGDP ⇌ ADP + dGTP  (cytosol)
   Genes: NZ_CP016278_1_2048995_2048573

Subsystem: dZTP biosynthesis